One subsystem of Achromobacter xylosoxidans JMCD_G1433 (cristalzucsd/Achromobacter_xylosoxidans), a genome-scale metabolic model of Achromobacter xylosoxidans: 18 reactions and 31 genes.
The model file names no subsystems; reactions are grouped by the subsystem or pathway that their identifiers have in BiGG, VMH, KEGG or MetaCyc, so a group may be only a fragment of its pathway.

1. L-threonine dehydrogenase, EC 1.1.1.103
   L-Threonine + NAD+ => H+ + L-2-Amino-3-oxobutanoate + NADH  (cytoplasm)
   Genes: fig|222.467.peg.3173

2. Glycine C-acetyltransferase, EC 2.3.1.29, 2.3.1.37
   Acetyl-CoA + Glycine <=> L-2-Amino-3-oxobutanoate + CoA  (cytoplasm)
   Genes: fig|222.467.peg.2923

3. Glycerate kinase, EC 2.7.1.31, 2.7.1.165
   ATP + (R)-Glycerate => D-Glycerate 2-phosphate + H+ + ADP  (cytoplasm)
   Genes: fig|222.467.peg.5943

4. (S)-alpha-hydroxyglutarate dehydrogenase, EC 1.1.1.272, 1.1.1.399
   NAD+ + (S)-2-Hydroxyglutarate <=> 2-Oxoglutarate + H+ + NADH  (cytoplasm)
   Genes: fig|222.467.peg.5422

5. (R)-alpha-hydroxyglutarate dehydrogenase
   NAD+ + (R)-2-Hydroxyglutarate <=> 2-Oxoglutarate + H+ + NADH  (cytoplasm)
   Genes: fig|222.467.peg.5422

6. Phospho-L-serine phosphatase (periplasmic), EC 3.1.3.3
   H2O + O-Phospho-L-serine => L-Serine + Phosphate  (periplasm)
   Genes: fig|222.467.peg.5987 or fig|222.467.peg.6462 or fig|222.467.peg.575

7. N-methyltryptophan oxidase, EC 1.5.3.2
   O2 + N-Methyltryptophan + H2O => Formaldehyde + L-Tryptophan + Hydrogen peroxide  (cytoplasm)
   Genes: fig|222.467.peg.4883 or fig|222.467.peg.4861 or fig|222.467.peg.6882 or fig|222.467.peg.885

8. Phosphoglycerate dehydrogenase, EC 1.1.1.95
   3-Phospho-D-glycerate + NAD+ => H+ + NADH + 3-Phosphohydroxypyruvate  (cytoplasm)
   Genes: fig|222.467.peg.4863 or fig|222.467.peg.5297 or fig|222.467.peg.5402 or fig|222.467.peg.5422 or fig|222.467.peg.5817 or fig|222.467.peg.24 or fig|222.467.peg.783 or fig|222.467.peg.1594 or fig|222.467.peg.2064 or fig|222.467.peg.2144

9. Phosphoserine transaminase, EC 2.6.1.52
   L-Glutamate + 3-Phosphohydroxypyruvate => 2-Oxoglutarate + O-Phospho-L-serine  (cytoplasm)
   Genes: fig|222.467.peg.6761

10. Phosphoserine phosphatase (L-serine), EC 3.1.3.3
   O-Phospho-L-serine + H2O => L-Serine + Phosphate  (cytoplasm)
   Genes: fig|222.467.peg.5987 or fig|222.467.peg.6462 or fig|222.467.peg.575

11. L-serine deaminase, EC 4.3.1.15, 4.3.1.19, 4.3.1.17
   L-Serine => Ammonium + Pyruvate  (cytoplasm)
   Genes: fig|222.467.peg.6283 or fig|222.467.peg.6866

12. Glycine hydroxymethyltransferase, reversible, EC 2.1.2.1
   L-Serine + 5,6,7,8-Tetrahydrofolate <=> 5,10-Methylenetetrahydrofolate + H2O + Glycine  (cytoplasm)
   Genes: fig|222.467.peg.5658 or fig|222.467.peg.5658

13. 4-hydroxy-L-threonine aldolase
   4-Hydroxy-L-threonine <=> Glycine + Glycolaldehyde  (cytoplasm)
   Genes: fig|222.467.peg.6591

14. L-serine dehydrogenase, EC 1.1.1.276
   L-Serine + NADP+ <=> H+ + 2-Aminomalonate semialdehyde + NADPH  (cytoplasm)
   Genes: fig|222.467.peg.3132

15. D-serine dehydrogenase
   NADP+ + D-Serine <=> H+ + 2-Aminomalonate semialdehyde + NADPH  (cytoplasm)
   Genes: fig|222.467.peg.5334

16. D-serine deaminase, EC 4.3.1.18
   D-Serine => Ammonium + Pyruvate  (cytoplasm)
   Genes: fig|222.467.peg.6243

17. S-2-hydroxyglutarate oxidase
   O2 + (S)-2-Hydroxyglutarate => 2-Oxoglutarate + Hydrogen peroxide  (cytoplasm)
   Genes: fig|222.467.peg.6020

18. Sarcosine oxidase, EC 1.5.3.1
   O2 + H2O + Sarcosine => Formaldehyde + Glycine + Hydrogen peroxide  (cytoplasm)
   Genes: fig|222.467.peg.4881 or fig|222.467.peg.4860

Subsystem: Glycine and Serine Metabolism